One subsystem of Escherichia_coli (ChildrenGutMicrobialGEMs), a genome-scale metabolic model of Escherichia coli: 8 reactions.

1. (S)-3-Hydroxyisobutyryl-CoA hydro-lyase, EC 4.2.1.17
   H2O + Methacrylyl-CoA <=> (S)-3-Hydroxyisobutyryl-CoA  (cytosol)

2. (2S,3S)-3-hydroxy-2-methylbutanoyl-CoA:NAD+ oxidoreductase, EC 1.1.1.178
   NAD + 2-methyl-3-hydroxy-butyryl-CoA <=> H+ + NADH + 2-Methylacetoacetyl-CoA  (cytosol)

3. Propanoyl-CoA:acetyl-CoA C-acyltransferase, EC 2.3.1.16
   Acetyl-CoA + Propionyl-CoA <=> CoA + 2-Methylacetoacetyl-CoA  (cytosol)

4. L-Leucine:2-oxoglutarate aminotransferase, EC 2.6.1.42
   2-Oxoglutarate + L-Leucine <=> L-Glutamate + 4MOP  (cytosol)

5. L-Isoleucine:2-oxoglutarate aminotransferase, EC 2.6.1.42
   2-Oxoglutarate + L-Isoleucine <=> L-Glutamate + 3MOP  (cytosol)

6. L-Valine:2-oxoglutarate aminotransferase, EC 2.6.1.42
   L-Valine + 2-Oxoglutarate <=> L-Glutamate + 3-Methyl-2-oxobutanoate  (cytosol)

7. 2 Methyl 3 oxopropanoyl CoA CoA carbonylmutase, EC 5.4.99.2
   L-methylmalonyl-CoA <=> Succinyl-CoA  (cytosol)

8. (2S,3S)-3-Hydroxy-2-methylbutanoyl-CoA hydro-liase, EC 4.2.1.17
   2-methyl-3-hydroxy-butyryl-CoA <=> H2O + Tiglyl-CoA  (cytosol)

Subsystem: Valine, leucine and isoleucine degradation